UDP-alpha-D-galactose biosynthesis in an organism or community that the file does not name
Subsystem of Mada85 (Talon-Jost/SynCom), a genome-scale metabolic model of an organism or community that the file does not name. It holds 3 reactions and 2 genes.

1. UDPglucose 4-epimerase, EC 5.1.3.2
   UDP-glucose <=> UDP-galactose  (cytosol)
   Genes: gnl_DSMZ_unitig_0_quiver_consensus_771695_770685

2. UDP-N-acetyl-D-glucosamine 4-epimerase, EC 5.1.3.2
   UDP-N-acetylglucosamine <=> UDP-N-acetyl-D-galactosamine  (cytosol)
   Genes: gnl_DSMZ_unitig_0_quiver_consensus_771695_770685 or gnl_DSMZ_unitig_0_quiver_consensus_807045_806146

3. dTDPglucose 4-epimerase, EC 5.1.3.2
   dTDPglucose <=> dTDP-galactose  (cytosol)
   Genes: gnl_DSMZ_unitig_0_quiver_consensus_771695_770685

Genes: gnl_DSMZ_unitig_0_quiver_consensus_771695_770685, gnl_DSMZ_unitig_0_quiver_consensus_807045_806146